Glycerolipid and Glycerophospholipid Metabolism in Bacteria in an organism or community that the file does not name
Subsystem of MEint3119Balanced (celawson87/reverseEcology), a genome-scale metabolic model of an organism or community that the file does not name. It holds 13 reactions and 4 genes.

1. isoheptadecanoyl-CDPdiacylglycerol:sn-glycerol-3-phosphate 3-phosphatidyltransferase (rxn10259), EC 2.7.8.5
   CDP-1,2-diisoheptadecanoylglycerol + Glycerol-3-phosphate <=> CMP + Diisoheptadecanoylphosphatidylglycerophosphate  (cytoplasm)
   Genes: kb|g.236114.CDS.337 or kb|g.236114.CDS.880 or kb|g.236114.CDS.202 or kb|g.236114.CDS.502

2. Phosphatidylglycerol synthase (n-C16:0) (rxn09111), EC 2.7.8.5
   Glycerol-3-phosphate + CDP-1,2-dihexadecanoylglycerol <=> CMP + Phosphatidylglycerophosphate dihexadecanoyl  (cytoplasm)
   Genes: kb|g.236114.CDS.337 or kb|g.236114.CDS.880 or kb|g.236114.CDS.202 or kb|g.236114.CDS.502

3. anteisopentadecanoyl-CDPdiacylglycerol:sn-glycerol-3-phosphate 3-phosphatidyltransferase (rxn10263), EC 2.7.8.5
   Glycerol-3-phosphate + CDP-1,2-dianteisopentadecanoylglycerol <=> CMP + Dianteisopentadecanoylphosphatidylglycerophosphate  (cytoplasm)
   Genes: kb|g.236114.CDS.337 or kb|g.236114.CDS.880 or kb|g.236114.CDS.202 or kb|g.236114.CDS.502

4. Phosphatidylglycerol synthase (n-C18:1) (rxn09114), EC 2.7.8.5
   Glycerol-3-phosphate + CDP-1,2-dioctadec-11-enoylglycerol <=> CMP + Phosphatidylglycerophosphate dioctadec-11-enoyl  (cytoplasm)
   Genes: kb|g.236114.CDS.337 or kb|g.236114.CDS.880 or kb|g.236114.CDS.202 or kb|g.236114.CDS.502

5. Phosphatidylglycerol synthase (n-C14:1) (rxn09110), EC 2.7.8.5
   Glycerol-3-phosphate + CDP-1,2-ditetradec-7-enoylglycerol <=> CMP + Phosphatidylglycerophosphate ditetradec-7-enoyl  (cytoplasm)
   Genes: kb|g.236114.CDS.337 or kb|g.236114.CDS.880 or kb|g.236114.CDS.202 or kb|g.236114.CDS.502

6. Phosphatidylglycerol synthase (n-C18:0) (rxn09113), EC 2.7.8.5
   Glycerol-3-phosphate + CDP-1,2-dioctadecanoylglycerol <=> CMP + Phosphatidylglycerophosphate dioctadecanoyl  (cytoplasm)
   Genes: kb|g.236114.CDS.337 or kb|g.236114.CDS.880 or kb|g.236114.CDS.202 or kb|g.236114.CDS.502

7. isohexadecanoyl-CDPdiacylglycerol:sn-glycerol-3-phosphate 3-phosphatidyltransferase (rxn10264), EC 2.7.8.5
   Glycerol-3-phosphate + CDP-1,2-diisohexadecanoylglycerol <=> CMP + Diisohexadecanoylphosphatidylglycerophosphate  (cytoplasm)
   Genes: kb|g.236114.CDS.337 or kb|g.236114.CDS.880 or kb|g.236114.CDS.202 or kb|g.236114.CDS.502

8. Phosphatidylglycerol synthase (n-C12:0) (rxn09108), EC 2.7.8.5
   Glycerol-3-phosphate + CDP-1,2-didodecanoylglycerol <=> CMP + Phosphatidylglycerophosphate didodecanoyl  (cytoplasm)
   Genes: kb|g.236114.CDS.337 or kb|g.236114.CDS.880 or kb|g.236114.CDS.202 or kb|g.236114.CDS.502

9. isotetradecanoyl-CDPdiacylglycerol:sn-glycerol-3-phosphate 3-phosphatidyltransferase (rxn10261), EC 2.7.8.5
   Glycerol-3-phosphate + CDP-1,2-diisotetradecanoylglycerol <=> CMP + Diisotetradecanoylphosphatidylglycerophosphate  (cytoplasm)
   Genes: kb|g.236114.CDS.337 or kb|g.236114.CDS.880 or kb|g.236114.CDS.202 or kb|g.236114.CDS.502

10. Phosphatidylglycerol synthase (n-C16:1) (rxn09112), EC 2.7.8.5
   Glycerol-3-phosphate + CDP-1,2-dihexadec-9-enoylglycerol <=> CMP + Phosphatidylglycerophosphate dihexadec-9-enoyl  (cytoplasm)
   Genes: kb|g.236114.CDS.337 or kb|g.236114.CDS.880 or kb|g.236114.CDS.202 or kb|g.236114.CDS.502

11. Phosphatidylglycerol synthase (n-C14:0) (rxn09109), EC 2.7.8.5
   Glycerol-3-phosphate + CDP-1,2-ditetradecanoylglycerol <=> CMP + Phosphatidylglycerophosphate ditetradecanoyl  (cytoplasm)
   Genes: kb|g.236114.CDS.337 or kb|g.236114.CDS.880 or kb|g.236114.CDS.202 or kb|g.236114.CDS.502

12. isopentadecanoyl-CDPdiacylglycerol:sn-glycerol-3-phosphate 3-phosphatidyltransferase (rxn10262), EC 2.7.8.5
   Glycerol-3-phosphate + CDP-1,2-diisopentadecanoylglycerol <=> CMP + Diisopentadecanoylphosphatidylglycerophosphate  (cytoplasm)
   Genes: kb|g.236114.CDS.337 or kb|g.236114.CDS.880 or kb|g.236114.CDS.202 or kb|g.236114.CDS.502

13. anteisoheptadecanoyl-CDPdiacylglycerol:sn-glycerol-3-phosphate 3-phosphatidyltransferase (rxn10260), EC 2.7.8.5
   Glycerol-3-phosphate + CDP-1,2-dianteisoheptadecanoylglycerol <=> CMP + Dianteisoheptadecanoylphosphatidylglycerophosphate  (cytoplasm)
   Genes: kb|g.236114.CDS.337 or kb|g.236114.CDS.880 or kb|g.236114.CDS.202 or kb|g.236114.CDS.502